One subsystem of AGORA2 Pseudomonas putida B6 2, a genome-scale metabolic model of Pseudomonas putida B6 2, version 2.01: 24 reactions and 23 genes.
Reactions are grouped by the subsystem they have in other AGORA2 strains.

reaction | equation | compartment | EC | gene rule | PMID
Deoxyribokinase | ATP + 2-deoxy-D-ribose -> 2-deoxy-D-ribose 5-phosphate(2-) + ADP + H+ | cytoplasm | 2.7.1.15 | KKK_RS15485 | -
Sedoheptulose 1,7-bisphosphate D-glyceraldehyde-3-phosphate-lyase | Sedoheptulose 1,7-bisphosphate <-> Dihydroxyacetone phosphate + D-Erythrose 4-phosphate | cytoplasm | 4.1.2.13 | KKK_RS23895 | -
Transaldolase | Glyceraldehyde 3-phosphate + Sedoheptulose 7-phosphate <-> D-Erythrose 4-phosphate + D-Fructose 6-phosphate | cytoplasm | 2.2.1.2 | 1081940.5.3795_41.peg | -
Transketolase | D-Erythrose 4-phosphate + D-xylulose 5-phosphate(2-) <-> D-Fructose 6-phosphate + Glyceraldehyde 3-phosphate | cytoplasm | 2.2.1.1 | 1081940.5.4986_42.peg or 1081940.5.5464_43.peg or 1081940.5.5465_44.peg | -
Transketolase | alpha-D-Ribose 5-phosphate + D-xylulose 5-phosphate(2-) <-> Glyceraldehyde 3-phosphate + Sedoheptulose 7-phosphate | cytoplasm | 2.2.1.1 | 1081940.5.4986_42.peg or 1081940.5.5464_43.peg or 1081940.5.5465_44.peg | -
beta-D-Glucose-6-phosphateNADP+ 1-oxoreductase | beta-D-glucose 6-phosphate + NADP+ <-> 6-phospho-D-glucono-1,5-lactone + H+ + NADPH | cytoplasm | 1.1.1.49 | 1081940.5.1821_46.peg or 1081940.5.5448_46.peg | -
Glucose 6-Phosphate Dehydrogenase | D-Glucose 6-phosphate + NADP+ <-> 6-phospho-D-glucono-1,5-lactone + H+ + NADPH | cytoplasm | 1.1.1.363, 1.1.1.49 | 1081940.5.1821_46.peg or 1081940.5.5448_46.peg | -
6-Phosphogluconolactonase | 6-phospho-D-glucono-1,5-lactone + H2O -> 6-Phospho-D-gluconate + H+ | cytoplasm | 3.1.1.31 | 1081940.5.1058_31.peg | -
6-phosphogluconate dehydratase | 6-Phospho-D-gluconate -> 2-Dehydro-3-deoxy-D-gluconate 6-phosphate + H2O | cytoplasm | 4.2.1.12 | 1081940.5.1045_2.peg | -
2-dehydro-3-deoxy-phosphogluconate aldolase | 2-Dehydro-3-deoxy-D-gluconate 6-phosphate -> Glyceraldehyde 3-phosphate + Pyruvate | cytoplasm | 4.1.2.14 | - | -
Phosphogluconate Dehydrogenase | 6-Phospho-D-gluconate + NADP+ -> CO2 + NADPH + D-ribulose 5-phosphate(2-) | cytoplasm | 1.1.1.351, 1.1.1.44 | 1081940.5.1820_18.peg | -
Ribulose 5-Phosphate 3-Epimerase | D-ribulose 5-phosphate(2-) <-> D-xylulose 5-phosphate(2-) | cytoplasm | 5.1.3.1 | KKK_RS01480 | -
Glucose dehydrogenase (ubiquinone-8 as acceptor), periplasmatic | D-glucose [periplasm] + H2O [periplasm] + Ubiquinone-8 [cytoplasm] -> D-gluconate [periplasm] + H+ [periplasm] + Ubiquinol-8 [cytoplasm] | several | - | - | -
beta-D-Glucose:NAD+ 1-oxoreductase | beta D-glucose + NAD+ <-> Gluconolactone + H+ + NADH | cytoplasm | 1.1.1.47 | 1081940.5.2137_16.peg or 1081940.5.3967_16.peg | -
D-Glucono-1,5-lactone lactonohydrolase | Gluconolactone + H2O <-> D-gluconate + H+ | cytoplasm | 3.1.1.17 | KKK_RS11425 | -
gluconate 2-dehydrogenase (acceptor) | FAD + D-gluconate -> 2-Dehydro-D-gluconate + FADH2 | cytoplasm | 1.1.99.3 | KKK_RS08880 or KKK_RS08875 or KKK_RS08885 | -
Gluconate dehydratase | D-gluconate -> 2-Dehydro-3-deoxy-D-gluconate + H2O | cytoplasm | 4.2.1.39 | KKK_RS06055 | -
gluconokinase | ATP + D-gluconate -> 6-Phospho-D-gluconate + ADP + H+ | cytoplasm | 2.7.1.12 | KKK_RS08700 | -
beta-D-Glucose:NADP+ 1-oxoreductase | beta D-glucose + NADP+ <-> Gluconolactone + H+ + NADPH | cytoplasm | 1.1.1.47 | 1081940.5.2137_16.peg or 1081940.5.3967_16.peg | -
beta-D-Glucose:quinone 1-oxoreductase (menaquinone), irreversible | beta D-glucose + Menaquinone 8 -> Gluconolactone + Menaquinol 8 | cytoplasm | - | 1081940.5.4488_17.peg | -
beta-D-Glucose:quinone 1-oxoreductase (ubiquinone), irreversible | beta D-glucose + Ubiquinone-8 -> Gluconolactone + Ubiquinol-8 | cytoplasm | - | 1081940.5.4488_17.peg | -
Ribokinase | ATP + D-ribose -> ADP + H+ + alpha-D-Ribose 5-phosphate | cytoplasm | 2.7.1.15 | KKK_RS15485 | -
Phosphoribosylpyrophosphate Synthetase | ATP + alpha-D-Ribose 5-phosphate <-> AMP + H+ + 5-Phospho-alpha-D-ribose 1-diphosphate | cytoplasm | 2.7.6.1 | KKK_RS29490 or KKK_RS07525 | -
D-Ribulokinase | ATP + D-ribulose -> ADP + H+ + D-ribulose 5-phosphate(2-) | cytoplasm | 2.7.1.47 | - | -

Subsystem: Pentose phosphate pathway